Automatically generated from KEGG database (SysBioChalmers/RAVEN): Indole diterpene alkaloid biosynthesis
Organism: an organism or community that the file does not name
37 reactions.

1. R10349
   Geranylgeranyl diphosphate + Indoleglycerol phosphate <=> PPi + Glyceraldehyde3-phosphate + 1H-Indole, 3-(3,7,11,15-tetramethylhexadeca-2,6,10,14-tetraenyl)-

2. 3-geranylgeranylindole,NADPH:oxygen oxidoreductase (10,11-epoxidizing), EC 1.14.13.-
   NADPH + O2 + H+ + 1H-Indole, 3-(3,7,11,15-tetramethylhexadeca-2,6,10,14-tetraenyl)- <=> H2O + NADP + 10,11-Epoxy-3-geranylgeranylindole

3. R10352
   10,11-Epoxy-3-geranylgeranylindole <=> Emindole SB

4. emindole-SB,NADPH:oxygen oxidoreductase (14,15-epoxidizing), EC 1.14.13.-
   NADPH + O2 + H+ + Emindole SB <=> H2O + NADP + 14,15-Epoxyemindole SB

5. R10353
   14,15-Epoxyemindole SB <=> Paspaline

6. paspaline,NADPH:oxygen oxidoreductase, EC 1.14.13.-
   2 NADPH + 2 O2 + 2 H+ + Paspaline <=> 3 H2O + 2 NADP + Paspaline B

7. paspaline-B,NADPH:oxygen oxidoreductase, EC 1.14.13.-
   NADPH + O2 + H+ + Paspaline B <=> H2O + NADP + Formate + 12-Demethyl-11,12-dehydropaspaline

8. R10376, EC 1.14.13.-
   4 NADPH + 4 O2 + 4 H+ + Terpendole E <=> 5 H2O + 4 NADP + Formate + 13-Desoxyterpendole I

9. 13-desoxyterpendole I,NADPH:oxygen oxidoreductase, EC 1.14.13.-
   NADPH + O2 + H+ + 13-Desoxyterpendole I <=> H2O + NADP + Terpendole I

10. R10369
   2 DMAPP + Terpendole I <=> 2 PPi + 20,21-Diprenylterpendole I

11. R10367, EC 1.14.13.-
   3 NADPH + 3 O2 + 3 H+ + 20,21-Diprenylterpendole I <=> 4 H2O + 3 NADP + Lolitriol

12. dimethylallyl-diphosphate:lolitriol dimethylallyl-O-transferase, EC 2.5.1.-
   DMAPP + Lolitriol <=> PPi + Lolitrem E

13. R10368, EC 1.14.21.-
   NADPH + O2 + H+ + Lolitrem E <=> 2 H2O + NADP + Lolitrem B

14. R10694, EC 1.14.13.-
   3 NADPH + 3 O2 + 3 H+ + 20,21-Diprenylterpendole C <=> 4 H2O + 3 NADP + Lolitrem B

15. R10692, EC 1.14.13.-
   3 NADPH + 3 O2 + 3 H+ + 20,21-Diprenylterpendole J <=> 4 H2O + 3 NADP + Lolitrem E

16. R10379, EC 1.14.13.-
   3 NADPH + 3 O2 + 3 H+ + 12-Demethyl-11,12-dehydropaspaline <=> 3 H2O + 3 NADP + Terpendole I

17. dimethylallyl-diphosphate:terpendole-I dimethylallyl-O-transferase, EC 2.5.1.-
   DMAPP + Terpendole I <=> PPi + Terpendole J

18. R10381, EC 1.14.21.-
   NADPH + O2 + H+ + Terpendole J <=> 2 H2O + NADP + Terpendole C

19. R10382
   Terpendole C <=> Terpendole K

20. R10383
   2 DMAPP + Terpendole C <=> 2 PPi + 20,21-Diprenylterpendole C

21. R10384
   2 DMAPP + Terpendole J <=> 2 PPi + 20,21-Diprenylterpendole J

22. R10571
   Terpendole B <=> 13-Desoxyterpendole I

23. R10357, EC 1.14.13.-
   NADPH + O2 + H+ + 12-Demethyl-11,12-dehydropaspaline <=> H2O + NADP + beta-10-Hydroxy-12-demethyl-11,12-dehydropaspaline

24. R10358, EC 1.14.13.-
   NADPH + O2 + H+ + beta-10-Hydroxy-12-demethyl-11,12-dehydropaspaline <=> 2 H2O + NADP + 13-Deoxypaxilline

25. 13-desoxypaxilline,NADPH:oxygen oxidoreductase, EC 1.14.13.-
   NADPH + O2 + H+ + 13-Deoxypaxilline <=> H2O + NADP + Paxilline

26. R10360
   2 DMAPP + Paxilline <=> 2 PPi + 21,22-Diprenylpaxilline

27. R10410
   10beta-Hydroxypaxilline <=> Paxilline

28. R10361
   NADPH + O2 + H+ + 13-Deoxypaxilline <=> 2 H2O + NADP + Paspalicine

29. R10362, EC 1.14.13.-
   NADPH + O2 + H+ + Paspalicine <=> H2O + NADP + Paspalinine

30. dimethylallyl-diphosphate:paspalinine dimethylallyltransferase, EC 2.5.1.-
   DMAPP + Paspalinine <=> PPi + Aflatrem

31. R10570
   12-Demethyl-11,12-dehydropaspaline => Terpendole B

32. R10406
   Terpendole G <=> Terpendole B

33. R10372
   Paspaline B => Terpendole G

34. R10405
   Terpendole E <=> Terpendole G

35. paspaline,NADPH:oxygen oxidoreductase, EC 1.14.13.-
   NADPH + O2 + H+ + Paspaline <=> H2O + NADP + Terpendole E

36. R10566
   10beta-Hydroxypaxilline => Penitrem D
   Note: Incomplete reaction

37. R10569
   10beta-Hydroxypaxilline => Janthitrem C
   Note: Incomplete reaction